Lactobacillus acidipiscis DSM 15836 (Tjmoutinho/Lactobacillus): Pyruvate metabolism
Organism: Ligilactobacillus acidipiscis DSM 15836
10 reactions and 22 genes.
The model file names no subsystems; reactions are grouped by the subsystem or pathway that their identifiers have in BiGG, VMH, KEGG or MetaCyc, so a group may be only a fragment of its pathway.

- 2 Cytochrome c3+ + D-Lactate <=> Pyruvate + 2 H+ + 2 Cytochrome c2+ in the cytosol. (R)-Lactate:ferricytochrome-c 2-oxidoreductase (EC 1.1.2.4), encoded by 1423716_._3_._peg_._1388 or 1423716_._3_._peg_._1416 or 1423716_._3_._peg_._705 or 1423716_._3_._peg_._706.
- O2 + Phosphate + Pyruvate + H+ => CO2 + H2O2 + Acetylphosphate in the cytosol. Pyruvate:oxygen 2-oxidoreductase (phosphorylating) (EC 1.2.3.3), encoded by 1423716_._3_._peg_._1189 or 1423716_._3_._peg_._1190 or 1423716_._3_._peg_._142 or 1423716_._3_._peg_._143 or 1423716_._3_._peg_._2413.
- PPi + Acetate <=> Phosphate + Acetylphosphate in the cytosol. diphosphate:acetate phosphotransferase (EC 2.7.2.12), encoded by 1423716_._3_._peg_._1592 or 1423716_._3_._peg_._1594.
- H2O + ATP + Pyruvate => Phosphate + AMP + Phosphoenolpyruvate + 3 H+ in the cytosol. ATP:pyruvate,water phosphotransferase (EC 2.7.9.2), encoded by 1423716_._3_._peg_._507 or 1423716_._3_._peg_._547.
- NAD + D-Lactate <=> NADH + Pyruvate + H+ in the cytosol. (R)-Lactate:NAD+ oxidoreductase (EC 1.1.1.28), encoded by (1423716_._3_._peg_._1388 or 1423716_._3_._peg_._1416 or 1423716_._3_._peg_._705 or 1423716_._3_._peg_._706) or (1423716_._3_._peg_._1388 or 1423716_._3_._peg_._1416 or 1423716_._3_._peg_._705 or 1423716_._3_._peg_._706).
- 2 Cytochrome c3+ + L-Lactate <=> Pyruvate + 2 H+ + 2 Cytochrome c2+ in the cytosol. (S)-Lactate:ferricytochrome-c 2-oxidoreductase (EC 1.1.2.3), encoded by 1423716_._3_._peg_._136 or 1423716_._3_._peg_._609.
- Acetyl-CoA + Formate <=> CoA + Pyruvate in the cytosol. Acetyl-CoA:formate C-acetyltransferase (EC 2.3.1.54), encoded by (1423716_._3_._peg_._2316 or 1423716_._3_._peg_._872) or (1423716_._3_._peg_._1645 or 1423716_._3_._peg_._2315).
- Oxaloacetate + H+ => CO2 + Pyruvate in the cytosol. oxaloacetate carboxy-lyase (pyruvate-forming) (EC 1.1.1.38, 1.1.1.40, 4.1.1.112), encoded by 1423716_._3_._peg_._1375.
- NAD + L-Malate => NADH + CO2 + Pyruvate in the cytosol. (S)-malate:NAD+ oxidoreductase (decarboxylating) (EC 1.1.1.38, 1.1.1.39), encoded by 1423716_._3_._peg_._1671.
- L-Lactate <=> Formate + Acetaldehyde in the cytosol. (S)-lactate acetaldehyde-lyase (formate-forming) (EC 4.1.2.36), encoded by 1423716_._3_._peg_._1159.